Path2Models BMID000000142179: Glutathione metabolism
Organism: Propionibacterium acidipropionici (strain ATCC 4875 / DSM 20272 / JCM 6432 / NBRC 12425 / NCIMB 8070)
7 reactions and 8 genes.
The model assigns no subsystems; reactions are grouped by the KEGG pathway of their KEGG reaction, so a group may be only a fragment of its pathway. Arrows are two-way because the pipeline did not curate directions.

reaction | equation | compartment | EC | gene rule | PMID
MNXR2793_i: 6-phospho-D-gluconate:NADP+ 2-oxidoreductase (decarboxylating) | CO(2) + D-ribulose 5-phosphate(2-) + NADPH ⇌ 6-phosphonatooxy-D-gluconate + NADP(+) | intracellular | 1.1.1.-, 1.1.1.44 | PACID_12620 or PACID_23140 | -
MNXR2456_i: D-glucose-6-phosphate:NADP+ 1-oxidoreductase | H(+) + 6-O-phosphono-D-glucono-1,5-lactone + NADPH ⇌ NADP(+) + beta-D-glucose 6-phosphate(2-) | intracellular | 1.1.1.49 | PACID_22670 | -
MNXR31729_i: Isocitrate:NADP+ oxidoreductase (decarboxylating) | CO(2) + 2-oxoglutarate + NADPH ⇌ NADP(+) + isocitrate(3-) | intracellular | 1.1.1.42 | PACID_24540 | -
MNXR2826_i: glutathione:NADP+ oxidoreductase | H(+) + glutathione disulfide(2-) + NADPH ⇌ NADP(+) + 2 glutathione | intracellular | 1.6.4.2, 1.8.1.7 | PACID_27840 | -
MNXR2828_i: glutathione:hydrogen-peroxide oxidoreductase | hydrogen peroxide + 2 glutathione ⇌ glutathione disulfide(2-) + 2 H2O | intracellular | 1.11.1.9 | PACID_05060 | -
MNXR15854_i: R04951 | H2O + R-S-Cysteinylglycine ⇌ S-alkyl-L-cysteine + glycine | intracellular | 3.4.11.1, 3.4.11.2, 3.4.11.23, 3.4.13.- | PACID_23120 or PACID_27250 | -
MNXR718_i: L-cysteinylglycine dipeptidase | H2O + L-cysteinylglycine ⇌ glycine + L-cysteine zwitterion | intracellular | 3.4.11.1, 3.4.11.2, 3.4.11.23, 3.4.13.-, 3.4.13.18, 3.4.13.3 | PACID_23120 or PACID_27250 | -